D-Amino acid metabolism - Mycobacterium tuberculosis H37Ra
KEGG pathway mra00470
Organism: Mycobacterium tuberculosis H37Ra (Prokaryotes > Bacteria > Actinomycetota > Mycobacterium)
Derived from the reference map by orthology, which does not show that the pathway is active here.
Class: Metabolism > Metabolism of other amino acids

## Reactions
cis-4-Hydroxy-D-proline => 1-Pyrroline-4-hydroxy-2-carboxylate. cis-4-Hydroxy-D-proline + Oxygen <=> 1-Pyrroline-4-hydroxy-2-carboxylate + Hydrogen peroxide (R04221, EC 1.4.3.3). Catalysed by D-amino-acid oxidase: aao (MRA_1916).
D-Ornithine => 5-Amino-2-oxopentanoic acid. D-Ornithine + H2O + Oxygen <=> 5-Amino-2-oxopentanoic acid + Ammonia + Hydrogen peroxide (R02457, EC 1.4.3.3). Catalysed by D-amino-acid oxidase: aao.
D-Arginine => 5-Guanidino-2-oxopentanoate. D-Arginine + H2O + Oxygen <=> 5-Guanidino-2-oxopentanoate + Ammonia + Hydrogen peroxide (R02923, EC 1.4.3.3). Catalysed by D-amino-acid oxidase: aao.
L-Alanine <=> D-Alanine (R00401, EC 5.1.1.1). Catalysed by alanine racemase: alr (MRA_3463).
D-Alanine => D-Alanyl-D-alanine. ATP + 2 D-Alanine <=> ADP + Orthophosphate + D-Alanyl-D-alanine (R01150, EC 6.3.2.4). Catalysed by D-alanine-D-alanine ligase: ddl (MRA_3010).
D-Glutamine => D-Glutamate. D-Glutamine + H2O <=> D-Glutamate + Ammonia (R01579, EC 3.5.1.2). Catalysed by phosphoribosylformylglycinamidine synthase subunit PurQ / glutaminase: purQ (MRA_0798).
D-Glutamate => UDP-N-acetylmuramoyl-L-alanyl-D-glutamate. ATP + UDP-N-acetylmuramoyl-L-alanine + D-Glutamate <=> ADP + Orthophosphate + UDP-N-acetylmuramoyl-L-alanyl-D-glutamate (R02783, EC 6.3.2.9). Catalysed by UDP-N-acetylmuramoylalanine--D-glutamate ligase: murD (MRA_2170).
L-Glutamate <=> D-Glutamate (R00260, EC 5.1.1.3). Catalysed by glutamate racemase: murI (MRA_1346).
D-Proline => 1-Pyrroline-2-carboxylate. D-Proline + Oxygen <=> 1-Pyrroline-2-carboxylate + Hydrogen peroxide (R02894, EC 1.4.3.3). Catalysed by D-amino-acid oxidase: aao.
LL-2,6-Diaminoheptanedioate <=> meso-2,6-Diaminoheptanedioate (R02735, EC 5.1.1.7). Catalysed by diaminopimelate epimerase: dapF (MRA_2753).
meso-2,6-Diaminoheptanedioate => L-Lysine. meso-2,6-Diaminoheptanedioate <=> L-Lysine + CO2 (R00451, EC 4.1.1.20). Catalysed by diaminopimelate decarboxylase: lysA (MRA_1301).
